Lactose and Galactose Uptake and Utilization in Shewanella sediminis
Subsystem of Shewanella_sediminis_HAW-EB3_SEED_model (yw595/SEED), a genome-scale metabolic model of Shewanella sediminis. It holds 4 reactions and 4 genes.

1. Lactose galactohydrolase (rxn00816), EC 3.2.1.23
   H2O + LACT ⇌ D-Glucose + Galactose  (cytosol)
   Genes: peg.4277

2. alpha-D-Glucose 1-epimerase (rxn01171), EC 5.1.3.3
   D-Glucose ⇌ beta-D-Glucose  (cytosol)
   Genes: peg.4280

3. ATP:D-galactose 1-phosphotransferase (rxn00808), EC 2.7.1.6
   ATP + Galactose ⇌ ADP + D-Galactose 1-phosphate  (cytosol)
   Genes: peg.4279

4. UTP:alpha-D-hexose-1-phosphate uridylyltransferase (rxn00355), EC 2.7.7.10
   UTP + D-Galactose 1-phosphate ⇌ PPi + UDP-galactose  (cytosol)
   Genes: peg.2511